Biosynthesis of amino acids - Paenibacillus sp. FSL R7-0273
KEGG pathway paea01230
Organism: Paenibacillus sp. FSL R7-0273 (Prokaryotes > Bacteria > Bacilli > Paenibacillus)
The steps and any description are KEGG's general ones. This genome's genes are matched to them by orthology.
Class: Pathway map

This map presents a modular architecture of the biosynthesis pathways of twenty amino acids, which may be viewed as consisting of the core part and its extensions. The core part is the KEGG module for conversion of three-carbon compounds from glyceraldehyde-3P to pyruvate, together with the pathways around serine and glycine. This KEGG module is the most conserved one in the KEGG MODULE database and is found in almost all the completely sequenced genomes. The extensions are the pathways containing the reaction modules RM001, RM033, RM032, and RM002 for biosynthesis of branched-chain amino acids (left) and basic amino acids (bottom), and the pathways for biosynthesis of histidine and aromatic amino acids (top right). It is interesting to note that the so-called essential amino acids that cannot be synthesized in human and other organisms generally appear in these extensions. Furthermore, the bottom extension of basic amino acids appears to be most divergent containing multiple pathways for lysine biosynthesis and multiple gene sets for arginine biosynthesis.

Valine/isoleucine biosynthesis, pyruvate => valine / 2-oxobutanoate => isoleucine (module M00019, complete in this genome):
1) Pyruvate => (S)-2-Acetolactate. (S)-2-Acetolactate + CO2 <=> 2 Pyruvate (R00226, EC 2.2.1.6). Catalysed by acetolactate synthase I/II/III large subunit: R70723_06430, R70723_16100, R70723_21550; acetolactate synthase I/III small subunit: R70723_06435.
2) (S)-2-Acetolactate <=> 3-Hydroxy-3-methyl-2-oxobutanoic acid (R05071, EC 1.1.1.86). Catalysed by ketol-acid reductoisomerase: R70723_06440.
3) 3-Hydroxy-3-methyl-2-oxobutanoic acid => (R)-2,3-Dihydroxy-3-methylbutanoate. (R)-2,3-Dihydroxy-3-methylbutanoate + NADP+ <=> 3-Hydroxy-3-methyl-2-oxobutanoic acid + NADPH + H+ (R04440, EC 1.1.1.86). Catalysed by ketol-acid reductoisomerase: R70723_06440.
  Alternative to steps 2-3: (S)-2-Acetolactate => (R)-2,3-Dihydroxy-3-methylbutanoate. (R)-2,3-Dihydroxy-3-methylbutanoate + NADP+ <=> (S)-2-Acetolactate + NADPH + H+ (R04439, EC 1.1.1.86). Catalysed by ketol-acid reductoisomerase: R70723_06440.
4) (R)-2,3-Dihydroxy-3-methylbutanoate => 3-Methyl-2-oxobutanoic acid. (R)-2,3-Dihydroxy-3-methylbutanoate <=> 3-Methyl-2-oxobutanoic acid + H2O (R04441, EC 4.2.1.9). Catalysed by dihydroxy-acid dehydratase: R70723_09095.
5) 3-Methyl-2-oxobutanoic acid <=> L-Valine. L-Valine + 2-Oxoglutarate <=> 3-Methyl-2-oxobutanoic acid + L-Glutamate (R01214, EC 2.6.1.42). Catalysed by branched-chain amino acid aminotransferase: R70723_25850.
6) New starting compound: 2-Oxobutanoate => (S)-2-Aceto-2-hydroxybutanoate. Pyruvate + 2-Oxobutanoate <=> (S)-2-Aceto-2-hydroxybutanoate + CO2 (R08648, EC 2.2.1.6). Catalysed by acetolactate synthase I/II/III large subunit: R70723_06430, R70723_16100, R70723_21550; acetolactate synthase I/III small subunit: R70723_06435.
7) (S)-2-Aceto-2-hydroxybutanoate <=> (R)-3-Hydroxy-3-methyl-2-oxopentanoate (R05069, EC 1.1.1.86). Catalysed by ketol-acid reductoisomerase: R70723_06440.
8) (R)-3-Hydroxy-3-methyl-2-oxopentanoate => (R)-2,3-Dihydroxy-3-methylpentanoate. (R)-2,3-Dihydroxy-3-methylpentanoate + NADP+ <=> (R)-3-Hydroxy-3-methyl-2-oxopentanoate + NADPH + H+ (R05068, EC 1.1.1.86). Catalysed by ketol-acid reductoisomerase: R70723_06440.
9) (R)-2,3-Dihydroxy-3-methylpentanoate => (S)-3-Methyl-2-oxopentanoic acid. (R)-2,3-Dihydroxy-3-methylpentanoate <=> (S)-3-Methyl-2-oxopentanoic acid + H2O (R05070, EC 4.2.1.9). Catalysed by dihydroxy-acid dehydratase: R70723_09095.
10) (S)-3-Methyl-2-oxopentanoic acid <=> L-Isoleucine. L-Isoleucine + 2-Oxoglutarate <=> (S)-3-Methyl-2-oxopentanoic acid + L-Glutamate (R02199, EC 2.6.1.42). Catalysed by branched-chain amino acid aminotransferase: R70723_25850.

Methionine biosynthesis, aspartate => homoserine => methionine (module M00017, complete in this genome):
1) L-Aspartate => 4-Phospho-L-aspartate. ATP + L-Aspartate <=> ADP + 4-Phospho-L-aspartate (R00480, EC 2.7.2.4). Catalysed by aspartate kinase: R70723_19325, R70723_22330.
2) 4-Phospho-L-aspartate => L-Aspartate 4-semialdehyde. L-Aspartate 4-semialdehyde + Orthophosphate + NADP+ <=> 4-Phospho-L-aspartate + NADPH + H+ (R02291, EC 1.2.1.11). Catalysed by aspartate-semialdehyde dehydrogenase: R70723_14020.
3) L-Aspartate 4-semialdehyde => L-Homoserine. L-Homoserine + NAD+ <=> L-Aspartate 4-semialdehyde + NADH + H+ (R01773, EC 1.1.1.3). Catalysed by homoserine dehydrogenase: R70723_25865. Alternatively: L-Homoserine + NADP+ <=> L-Aspartate 4-semialdehyde + NADPH + H+ (R01775, EC 1.1.1.3). Catalysed by homoserine dehydrogenase: R70723_25865.
4) L-Homoserine => O-Succinyl-L-homoserine. Succinyl-CoA + L-Homoserine <=> CoA + O-Succinyl-L-homoserine (R01777, EC 2.3.1.46). Catalysed by homoserine O-succinyltransferase/O-acetyltransferase: R70723_09490.
5) O-Succinyl-L-homoserine => L-Cystathionine. O-Succinyl-L-homoserine + L-Cysteine <=> L-Cystathionine + Succinate (R03260, EC 2.5.1.48). Catalysed by cystathionine gamma-synthase: R70723_09495.
6) From the product of step 3: L-Homoserine => O-Phospho-L-homoserine. ATP + L-Homoserine <=> ADP + O-Phospho-L-homoserine (R01771, EC 2.7.1.39). Catalysed by homoserine kinase: R70723_25860; homoserine kinase type II: R70723_14635.
7) O-Phospho-L-homoserine => L-Cystathionine. Reaction R13363. No gene is listed for this step.
8) L-Cystathionine => L-Homocysteine. L-Cystathionine + H2O <=> L-Homocysteine + Ammonia + Pyruvate (R01286, EC 4.4.1.13). Catalysed by cysteine-S-conjugate beta-lyase: R70723_11095, R70723_11840.
9) L-Homocysteine => L-Methionine. 5-Methyltetrahydrofolate + L-Homocysteine <=> Tetrahydrofolate + L-Methionine (R00946, EC 2.1.1.13). Catalysed by 5-methyltetrahydrofolate--homocysteine methyltransferase: R70723_18215; methionine synthase / methylenetetrahydrofolate reductase (NADH): R70723_13615. Alternatively: 5-Methyltetrahydropteroyltri-L-glutamate + L-Homocysteine <=> Tetrahydropteroyltri-L-glutamate + L-Methionine (R04405, EC 2.1.1.14). Catalysed by 5-methyltetrahydropteroyltriglutamate--homocysteine methyltransferase: R70723_22630.

Lysine biosynthesis, DAP aminotransferase pathway, aspartate => lysine (module M00527, complete in this genome):
1) L-Aspartate => 4-Phospho-L-aspartate. Reaction R00480 (R70723_19325, R70723_22330), as in step 1 of module M00017.
2) 4-Phospho-L-aspartate => L-Aspartate 4-semialdehyde. Reaction R02291 (R70723_14020), as in step 2 of module M00017.
3) L-Aspartate 4-semialdehyde => (2S,4S)-4-Hydroxy-2,3,4,5-tetrahydrodipicolinate. L-Aspartate 4-semialdehyde + Pyruvate <=> (2S,4S)-4-Hydroxy-2,3,4,5-tetrahydrodipicolinate + H2O (R10147, EC 4.3.3.7). Catalysed by 4-hydroxy-tetrahydrodipicolinate synthase: R70723_14485, R70723_19180, R70723_19320, R70723_23700.
4) (2S,4S)-4-Hydroxy-2,3,4,5-tetrahydrodipicolinate => 2,3,4,5-Tetrahydrodipicolinate. 2,3,4,5-Tetrahydrodipicolinate + NAD+ + H2O <=> (2S,4S)-4-Hydroxy-2,3,4,5-tetrahydrodipicolinate + NADH + H+ (R04198, EC 1.17.1.8). Catalysed by 4-hydroxy-tetrahydrodipicolinate reductase: R70723_07815, R70723_21210. Alternatively: 2,3,4,5-Tetrahydrodipicolinate + NADP+ + H2O <=> (2S,4S)-4-Hydroxy-2,3,4,5-tetrahydrodipicolinate + NADPH + H+ (R04199, EC 1.17.1.8). Catalysed by 4-hydroxy-tetrahydrodipicolinate reductase: R70723_07815, R70723_21210.
5) 2,3,4,5-Tetrahydrodipicolinate => LL-2,6-Diaminoheptanedioate. LL-2,6-Diaminoheptanedioate + 2-Oxoglutarate <=> 2,3,4,5-Tetrahydrodipicolinate + L-Glutamate + H2O (R07613, EC 2.6.1.83). Catalysed by LL-diaminopimelate aminotransferase: R70723_17810, R70723_24455.
6) LL-2,6-Diaminoheptanedioate <=> meso-2,6-Diaminoheptanedioate (R02735, EC 5.1.1.7). Catalysed by diaminopimelate epimerase: R70723_13590.
7) meso-2,6-Diaminoheptanedioate => L-Lysine. meso-2,6-Diaminoheptanedioate <=> L-Lysine + CO2 (R00451, EC 4.1.1.20). Catalysed by diaminopimelate decarboxylase: R70723_21710.

Histidine biosynthesis, PRPP => histidine (module M00026, complete in this genome):
1) 5-Phospho-alpha-D-ribose 1-diphosphate => 1-(5-Phospho-D-ribosyl)-ATP. 1-(5-Phospho-D-ribosyl)-ATP + Diphosphate <=> ATP + 5-Phospho-alpha-D-ribose 1-diphosphate (R01071, EC 2.4.2.17). Catalysed by ATP phosphoribosyltransferase: R70723_00760; ATP phosphoribosyltransferase regulatory subunit: R70723_00755.
2) 1-(5-Phospho-D-ribosyl)-ATP => Phosphoribosyl-AMP. 1-(5-Phospho-D-ribosyl)-ATP + H2O <=> Phosphoribosyl-AMP + Diphosphate (R04035, EC 3.6.1.31). Catalysed by phosphoribosyl-AMP cyclohydrolase / phosphoribosyl-ATP pyrophosphohydrolase: R70723_00790.
3) Phosphoribosyl-AMP => 5-(5-Phospho-D-ribosylaminoformimino)-1-(5-phosphoribosyl)-imidazole-4-carboxamide. Phosphoribosyl-AMP + H2O <=> 5-(5-Phospho-D-ribosylaminoformimino)-1-(5-phosphoribosyl)-imidazole-4-carboxamide (R04037, EC 3.5.4.19). Catalysed by phosphoribosyl-AMP cyclohydrolase / phosphoribosyl-ATP pyrophosphohydrolase: R70723_00790.
4) 5-(5-Phospho-D-ribosylaminoformimino)-1-(5-phosphoribosyl)-imidazole-4-carboxamide <=> N-(5'-Phospho-D-1'-ribulosylformimino)-5-amino-1-(5''-phospho-D-ribosyl)-4-imidazolecarboxamide (R04640, EC 5.3.1.16). Catalysed by phosphoribosylformimino-5-aminoimidazole carboxamide ribotide isomerase: R70723_00780.
5) N-(5'-Phospho-D-1'-ribulosylformimino)-5-amino-1-(5''-phospho-D-ribosyl)-4-imidazolecarboxamide => D-erythro-1-(Imidazol-4-yl)glycerol 3-phosphate. N-(5'-Phospho-D-1'-ribulosylformimino)-5-amino-1-(5''-phospho-D-ribosyl)-4-imidazolecarboxamide + L-Glutamine <=> D-erythro-1-(Imidazol-4-yl)glycerol 3-phosphate + 1-(5'-Phosphoribosyl)-5-amino-4-imidazolecarboxamide + L-Glutamate (R04558, EC 4.3.2.10). Catalysed by imidazole glycerol-phosphate synthase subunit HisF: R70723_00785; imidazole glycerol-phosphate synthase subunit HisH: hisH (R70723_00775).
6) D-erythro-1-(Imidazol-4-yl)glycerol 3-phosphate => 3-(Imidazol-4-yl)-2-oxopropyl phosphate. D-erythro-1-(Imidazol-4-yl)glycerol 3-phosphate <=> 3-(Imidazol-4-yl)-2-oxopropyl phosphate + H2O (R03457, EC 4.2.1.19). Catalysed by imidazoleglycerol-phosphate dehydratase: R70723_00770.
7) 3-(Imidazol-4-yl)-2-oxopropyl phosphate => L-Histidinol phosphate. L-Histidinol phosphate + 2-Oxoglutarate <=> 3-(Imidazol-4-yl)-2-oxopropyl phosphate + L-Glutamate (R03243, EC 2.6.1.9). Catalysed by histidinol-phosphate aminotransferase: R70723_21295.
8) L-Histidinol phosphate => L-Histidinol. L-Histidinol phosphate + H2O <=> L-Histidinol + Orthophosphate (R03013, EC 3.1.3.15). Catalysed by histidinol-phosphatase (PHP family): R70723_00795, R70723_27040.
9) L-Histidinol => L-Histidinal. L-Histidinol + NAD+ <=> L-Histidinal + NADH + H+ (R03012, EC 1.1.1.23). Catalysed by histidinol dehydrogenase: R70723_00765.
10) L-Histidinal => L-Histidine. L-Histidinal + H2O + NAD+ <=> L-Histidine + NADH + H+ (R01163, EC 1.1.1.23). Catalysed by histidinol dehydrogenase: R70723_00765.

Shikimate pathway, phosphoenolpyruvate + erythrose-4P => chorismate (module M00022, complete in this genome):
1) Phosphoenolpyruvate + D-Erythrose 4-phosphate => 2-Dehydro-3-deoxy-D-arabino-heptonate 7-phosphate. Phosphoenolpyruvate + D-Erythrose 4-phosphate + H2O <=> 2-Dehydro-3-deoxy-D-arabino-heptonate 7-phosphate + Orthophosphate (R01826, EC 2.5.1.54). Catalysed by 3-deoxy-7-phosphoheptulonate synthase: R70723_09585; 3-deoxy-7-phosphoheptulonate synthase / chorismate mutase: R70723_28775.
2) 2-Dehydro-3-deoxy-D-arabino-heptonate 7-phosphate => 3-Dehydroquinate. 2-Dehydro-3-deoxy-D-arabino-heptonate 7-phosphate <=> 3-Dehydroquinate + Orthophosphate (R03083, EC 4.2.3.4). Catalysed by 3-dehydroquinate synthase: R70723_04275, R70723_21335.
3) 3-Dehydroquinate => 3-Dehydroshikimate. 3-Dehydroquinate <=> 3-Dehydroshikimate + H2O (R03084, EC 4.2.1.10). Catalysed by 3-dehydroquinate dehydratase I: R70723_03780.
4) 3-Dehydroshikimate => Shikimate. Shikimate + NADP+ <=> 3-Dehydroshikimate + NADPH + H+ (R02413, EC 1.1.1.25). Catalysed by shikimate dehydrogenase: R70723_08505.
5) Shikimate => Shikimate 3-phosphate. ATP + Shikimate <=> ADP + Shikimate 3-phosphate (R02412, EC 2.7.1.71). Catalysed by shikimate kinase: R70723_13370.
6) Shikimate 3-phosphate => 5-O-(1-Carboxyvinyl)-3-phosphoshikimate. Phosphoenolpyruvate + Shikimate 3-phosphate <=> Orthophosphate + 5-O-(1-Carboxyvinyl)-3-phosphoshikimate (R03460, EC 2.5.1.19). Catalysed by 3-phosphoshikimate 1-carboxyvinyltransferase: R70723_13380.
7) 5-O-(1-Carboxyvinyl)-3-phosphoshikimate => Chorismate. 5-O-(1-Carboxyvinyl)-3-phosphoshikimate <=> Chorismate + Orthophosphate (R01714, EC 4.2.3.5). Catalysed by chorismate synthase: R70723_21340.

Ornithine biosynthesis, glutamate => ornithine (module M00028, complete in this genome):
1) L-Glutamate => N-Acetyl-L-glutamate. Acetyl-CoA + L-Glutamate <=> CoA + N-Acetyl-L-glutamate (R00259, EC 2.3.1.1). Catalysed by amino-acid N-acetyltransferase: R70723_25095; glutamate N-acetyltransferase / amino-acid N-acetyltransferase: R70723_30245; N-acetylglutamate synthase: R70723_01975.
2) N-Acetyl-L-glutamate => N-Acetyl-L-glutamate 5-phosphate. ATP + N-Acetyl-L-glutamate <=> ADP + N-Acetyl-L-glutamate 5-phosphate (R02649, EC 2.7.2.8). Catalysed by acetylglutamate kinase: R70723_30240.
3) N-Acetyl-L-glutamate 5-phosphate => N-Acetyl-L-glutamate 5-semialdehyde. N-Acetyl-L-glutamate 5-semialdehyde + Orthophosphate + NADP+ <=> N-Acetyl-L-glutamate 5-phosphate + NADPH + H+ (R03443, EC 1.2.1.38). Catalysed by N-acetyl-gamma-glutamyl-phosphate reductase: argC (R70723_30250).
4) N-Acetyl-L-glutamate 5-semialdehyde => N-Acetylornithine. N-Acetylornithine + 2-Oxoglutarate <=> N-Acetyl-L-glutamate 5-semialdehyde + L-Glutamate (R02283, EC 2.6.1.11). Catalysed by acetylornithine/N-succinyldiaminopimelate aminotransferase: R70723_30235.
5) N-Acetylornithine => L-Ornithine. N-Acetylornithine + H2O <=> Acetate + L-Ornithine (R00669, EC 3.5.1.16). Catalysed by acetylornithine deacetylase: R70723_12455. Alternatively: N-Acetylornithine + L-Glutamate <=> L-Ornithine + N-Acetyl-L-glutamate (R02282, EC 2.3.1.35). Catalysed by glutamate N-acetyltransferase / amino-acid N-acetyltransferase: R70723_30245.

Glycolysis, core module involving three-carbon compounds (module M00002, complete in this genome):
1) Glycerone phosphate <=> D-Glyceraldehyde 3-phosphate. D-Glyceraldehyde 3-phosphate <=> Glycerone phosphate (R01015, EC 5.3.1.1). Catalysed by triosephosphate isomerase (TIM): tpiA (R70723_00890).
2) D-Glyceraldehyde 3-phosphate <=> 3-Phospho-D-glyceroyl phosphate. D-Glyceraldehyde 3-phosphate + Orthophosphate + NAD+ <=> 3-Phospho-D-glyceroyl phosphate + NADH + H+ (R01061, EC 1.2.1.12). Catalysed by glyceraldehyde 3-phosphate dehydrogenase (phosphorylating): R70723_00880.
3) 3-Phospho-D-glyceroyl phosphate <=> 3-Phospho-D-glycerate. ATP + 3-Phospho-D-glycerate <=> ADP + 3-Phospho-D-glyceroyl phosphate (R01512, EC 2.7.2.3). Catalysed by phosphoglycerate kinase: pgk (R70723_00885).
4) 3-Phospho-D-glycerate <=> 2-Phospho-D-glycerate. 2-Phospho-D-glycerate <=> 3-Phospho-D-glycerate (R01518, EC 5.4.2.11, 5.4.2.12). Catalysed by 2,3-bisphosphoglycerate-dependent phosphoglycerate mutase: R70723_17825, gpmA (R70723_26975), R70723_29040; 2,3-bisphosphoglycerate-independent phosphoglycerate mutase: R70723_00895; 2,3-bisphosphoglycerate-dependent phosphoglycerate mutase: R70723_05145.
5) 2-Phospho-D-glycerate <=> Phosphoenolpyruvate. 2-Phospho-D-glycerate <=> Phosphoenolpyruvate + H2O (R00658, EC 4.2.1.11). Catalysed by enolase 1/2/3: eno (R70723_00900).
6) Phosphoenolpyruvate => Pyruvate. ATP + Pyruvate <=> ADP + Phosphoenolpyruvate (R00200, EC 2.7.1.40). Catalysed by pyruvate kinase: R70723_10550.

Pentose phosphate pathway, non-oxidative phase, fructose-6P => ribose-5P (module M00007, complete in this genome):
1) D-Fructose 6-phosphate + D-Glyceraldehyde 3-phosphate <=> D-Erythrose 4-phosphate + D-Xylulose 5-phosphate (R01067, EC 2.2.1.1). Catalysed by transketolase: R70723_05950.
2) D-Erythrose 4-phosphate + D-Fructose 6-phosphate <=> Sedoheptulose 7-phosphate + D-Glyceraldehyde 3-phosphate. Sedoheptulose 7-phosphate + D-Glyceraldehyde 3-phosphate <=> D-Erythrose 4-phosphate + D-Fructose 6-phosphate (R08575, EC 2.2.1.2). Catalysed by transaldolase: R70723_13860, R70723_16375.
3) Sedoheptulose 7-phosphate + D-Glyceraldehyde 3-phosphate <=> D-Ribose 5-phosphate + D-Xylulose 5-phosphate (R01641, EC 2.2.1.1). Catalysed by transketolase: R70723_05950.
4) D-Xylulose 5-phosphate <=> D-Ribulose 5-phosphate. D-Ribulose 5-phosphate <=> D-Xylulose 5-phosphate (R01529, EC 5.1.3.1). Catalysed by ribulose-phosphate 3-epimerase: R70723_13685.
5) D-Ribulose 5-phosphate <=> D-Ribose 5-phosphate. D-Ribose 5-phosphate <=> D-Ribulose 5-phosphate (R01056, EC 5.3.1.6). Catalysed by ribose 5-phosphate isomerase A: R70723_13885.

Formaldehyde assimilation, ribulose monophosphate pathway (module M00345, complete in this genome):
1) D-Ribulose 5-phosphate + Formaldehyde <=> D-arabino-Hex-3-ulose 6-phosphate (R05338, EC 4.1.2.43). Catalysed by 3-hexulose-6-phosphate synthase: R70723_31470.
2) D-arabino-Hex-3-ulose 6-phosphate <=> D-Fructose 6-phosphate (R05339, EC 5.3.1.27). Catalysed by 6-phospho-3-hexuloisomerase: R70723_31465.
3) D-Fructose 6-phosphate <=> D-Fructose 1,6-bisphosphate. ATP + D-Fructose 6-phosphate <=> ADP + D-Fructose 1,6-bisphosphate (R00756, EC 2.7.1.11). Catalysed by 6-phosphofructokinase 1: R70723_11445; 6-phosphofructokinase 2: R70723_17405.
4) D-Fructose 1,6-bisphosphate <=> D-Glyceraldehyde 3-phosphate. D-Fructose 1,6-bisphosphate <=> Glycerone phosphate + D-Glyceraldehyde 3-phosphate (R01068, EC 4.1.2.13). Catalysed by fructose-bisphosphate aldolase, class II: R70723_00590.

Serine biosynthesis, glycerate-3P => serine (module M00020, complete in this genome):
1) 3-Phospho-D-glycerate <=> 3-Phosphonooxypyruvate. 3-Phospho-D-glycerate + NAD+ <=> 3-Phosphonooxypyruvate + NADH + H+ (R01513, EC 1.1.1.95). Catalysed by D-3-phosphoglycerate dehydrogenase / 2-oxoglutarate reductase: R70723_21530.
2) 3-Phosphonooxypyruvate <=> O-Phospho-L-serine. O-Phospho-L-serine + 2-Oxoglutarate <=> 3-Phosphonooxypyruvate + L-Glutamate (R04173, EC 2.6.1.52). Catalysed by phosphoserine aminotransferase: R70723_09605.
3) O-Phospho-L-serine => L-Serine. O-Phospho-L-serine + H2O <=> L-Serine + Orthophosphate (R00582, EC 3.1.3.3). Catalysed by phosphoserine phosphatase: R70723_18235.

Citrate cycle, first carbon oxidation, oxaloacetate => 2-oxoglutarate (module M00010, complete in this genome):
1) Oxaloacetate + Acetyl-CoA => Citrate. Citrate + CoA <=> Acetyl-CoA + H2O + Oxaloacetate (R00351, EC 2.3.3.1, 2.3.3.5). Catalysed by citrate synthase: R70723_10585, R70723_14165.
2) Citrate => Isocitrate. Citrate <=> cis-Aconitate + H2O (R01325, EC 4.2.1.3). Catalysed by aconitate hydratase: R70723_02760. Then: Isocitrate <=> cis-Aconitate + H2O (R01900, EC 4.2.1.3). Catalysed by aconitate hydratase: R70723_02760. Alternatively: Citrate <=> Isocitrate (R01324, EC 4.2.1.3). Catalysed by aconitate hydratase: R70723_02760.
3) Isocitrate => 2-Oxoglutarate. Isocitrate + NADP+ <=> Oxalosuccinate + NADPH + H+ (R01899, EC 1.1.1.42). Catalysed by isocitrate dehydrogenase: R70723_10590. Then: Oxalosuccinate <=> 2-Oxoglutarate + CO2 (R00268, EC 1.1.1.42). Catalysed by isocitrate dehydrogenase: R70723_10590. Alternatively: Isocitrate + NADP+ <=> 2-Oxoglutarate + CO2 + NADPH + H+ (R00267, EC 1.1.1.42). Catalysed by isocitrate dehydrogenase: R70723_10590.

Proline biosynthesis, glutamate => proline (module M00015, complete in this genome):
1) L-Glutamate => L-Glutamyl 5-phosphate. ATP + L-Glutamate <=> ADP + L-Glutamyl 5-phosphate (R00239, EC 2.7.2.11). Catalysed by glutamate 5-kinase: R70723_21095.
2) L-Glutamyl 5-phosphate => L-Glutamate 5-semialdehyde. L-Glutamate 5-semialdehyde + Orthophosphate + NADP+ <=> L-Glutamyl 5-phosphate + NADPH + H+ (R03313, EC 1.2.1.41). Catalysed by glutamate-5-semialdehyde dehydrogenase: proA (R70723_21100).
3) L-Glutamate 5-semialdehyde => (S)-1-Pyrroline-5-carboxylate. L-Glutamate 5-semialdehyde <=> (S)-1-Pyrroline-5-carboxylate + H2O (R03314). Non-enzymatic.
4) (S)-1-Pyrroline-5-carboxylate => L-Proline. L-Proline + NADP+ <=> (S)-1-Pyrroline-5-carboxylate + NADPH + H+ (R01251, EC 1.5.1.2). Catalysed by pyrroline-5-carboxylate reductase: R70723_20140, R70723_21105.

Arginine biosynthesis, ornithine => arginine (module M00844, complete in this genome):
1) Carbamoyl phosphate + L-Ornithine => L-Citrulline. Carbamoyl phosphate + L-Ornithine <=> Orthophosphate + L-Citrulline (R01398, EC 2.1.3.3). Catalysed by ornithine carbamoyltransferase: R70723_30230.
2) L-Citrulline + L-Aspartate => N-(L-Arginino)succinate. ATP + L-Citrulline + L-Aspartate <=> AMP + Diphosphate + N-(L-Arginino)succinate (R01954, EC 6.3.4.5). Catalysed by argininosuccinate synthase: R70723_30225.
3) N-(L-Arginino)succinate => L-Arginine + Fumarate. N-(L-Arginino)succinate <=> Fumarate + L-Arginine (R01086, EC 4.3.2.1). Catalysed by argininosuccinate lyase: R70723_30220.

Cysteine biosynthesis, serine => cysteine (module M00021, complete in this genome):
1) L-Serine => O-Acetyl-L-serine. L-Serine + Acetyl-CoA <=> O-Acetyl-L-serine + CoA (R00586, EC 2.3.1.30). Catalysed by serine O-acetyltransferase: R70723_29740.
2) O-Acetyl-L-serine + Hydrogen sulfide => L-Cysteine. O-Acetyl-L-serine + Hydrogen sulfide <=> L-Cysteine + Acetate (R00897, EC 2.5.1.47). Catalysed by cysteine synthase: R70723_00330, R70723_13015.

Lysine biosynthesis, succinyl-DAP pathway, aspartate => lysine (module M00016, partly present):
1) L-Aspartate => 4-Phospho-L-aspartate. Reaction R00480 (R70723_19325, R70723_22330), as in step 1 of module M00017.
2) 4-Phospho-L-aspartate => L-Aspartate 4-semialdehyde. Reaction R02291 (R70723_14020), as in step 2 of module M00017.
3) L-Aspartate 4-semialdehyde => (2S,4S)-4-Hydroxy-2,3,4,5-tetrahydrodipicolinate. Reaction R10147 (R70723_14485, R70723_19180, R70723_19320, R70723_23700), as in step 3 of module M00527.
4) (2S,4S)-4-Hydroxy-2,3,4,5-tetrahydrodipicolinate => 2,3,4,5-Tetrahydrodipicolinate. Reaction R04198 (R70723_07815, R70723_21210), as in step 4 of module M00527. Alternatively: Reaction R04199 (R70723_07815, R70723_21210), as in step 4 of module M00527.
5) 2,3,4,5-Tetrahydrodipicolinate => N-Succinyl-2-L-amino-6-oxoheptanedioate. Reaction R04365. No gene is listed for this step.
6) N-Succinyl-2-L-amino-6-oxoheptanedioate => N-Succinyl-LL-2,6-diaminoheptanedioate. N-Succinyl-LL-2,6-diaminoheptanedioate + 2-Oxoglutarate <=> N-Succinyl-2-L-amino-6-oxoheptanedioate + L-Glutamate (R04475, EC 2.6.1.17). Catalysed by acetylornithine/N-succinyldiaminopimelate aminotransferase: R70723_30235.
7) N-Succinyl-LL-2,6-diaminoheptanedioate => LL-2,6-Diaminoheptanedioate. N-Succinyl-LL-2,6-diaminoheptanedioate + H2O <=> Succinate + LL-2,6-Diaminoheptanedioate (R02734, EC 3.5.1.18). Catalysed by succinyl-diaminopimelate desuccinylase: R70723_11145, R70723_21950.
8) LL-2,6-Diaminoheptanedioate => meso-2,6-Diaminoheptanedioate. Reaction R02735 (R70723_13590), as in step 6 of module M00527.
9) meso-2,6-Diaminoheptanedioate => L-Lysine. Reaction R00451 (R70723_21710), as in step 7 of module M00527.

Tryptophan biosynthesis, chorismate => tryptophan (module M00023, partly present):
1) Chorismate => Anthranilate. Chorismate + Ammonia <=> Anthranilate + Pyruvate + H2O (R00985, EC 4.1.3.27). Catalysed by anthranilate synthase component I: R70723_21325. Alternatively: Chorismate + L-Glutamine <=> Anthranilate + Pyruvate + L-Glutamate (R00986, EC 4.1.3.27). Catalysed by anthranilate synthase component I: R70723_21325.
2) Anthranilate => N-(5-Phospho-D-ribosyl)anthranilate. N-(5-Phospho-D-ribosyl)anthranilate + Diphosphate <=> Anthranilate + 5-Phospho-alpha-D-ribose 1-diphosphate (R01073, EC 2.4.2.18). Catalysed by anthranilate phosphoribosyltransferase: R70723_15475, R70723_21320.
3) N-(5-Phospho-D-ribosyl)anthranilate <=> 1-(2-Carboxyphenylamino)-1-deoxy-D-ribulose 5-phosphate (R03509, EC 5.3.1.24). Catalysed by phosphoribosylanthranilate isomerase: R70723_21310.
4) 1-(2-Carboxyphenylamino)-1-deoxy-D-ribulose 5-phosphate => Indoleglycerol phosphate. 1-(2-Carboxyphenylamino)-1-deoxy-D-ribulose 5-phosphate <=> Indoleglycerol phosphate + CO2 + H2O (R03508, EC 4.1.1.48). Catalysed by indole-3-glycerol phosphate synthase: R70723_21315.
5) Indoleglycerol phosphate => L-Tryptophan. L-Serine + Indoleglycerol phosphate <=> L-Tryptophan + D-Glyceraldehyde 3-phosphate + H2O (R02722, EC 4.2.1.20). Catalysed by tryptophan synthase alpha chain: R70723_21300; tryptophan synthase beta chain: R70723_21305.

Phenylalanine biosynthesis, chorismate => phenylpyruvate => phenylalanine (module M00024, partly present):
1) Chorismate <=> Prephenate (R01715, EC 5.4.99.5). Catalysed by chorismate mutase: R70723_21330; chorismate mutase: R70723_25870; 3-deoxy-7-phosphoheptulonate synthase / chorismate mutase: R70723_28775.
2) Prephenate => Phenylpyruvate. Prephenate <=> Phenylpyruvate + H2O + CO2 (R01373, EC 4.2.1.51). Catalysed by prephenate dehydratase: R70723_25855.
3) Phenylpyruvate => L-Phenylalanine. L-Phenylalanine + 2-Oxoglutarate <=> Phenylpyruvate + L-Glutamate (R00694, EC 2.6.1.9). Catalysed by histidinol-phosphate aminotransferase: R70723_21295.

Tyrosine biosynthesis, chorismate => HPP => tyrosine (module M00025, partly present):
1) Chorismate => Prephenate. Reaction R01715 (R70723_21330, R70723_25870, R70723_28775), as in step 1 of module M00024.
2) Prephenate => 3-(4-Hydroxyphenyl)pyruvate. Prephenate + NAD+ <=> 3-(4-Hydroxyphenyl)pyruvate + CO2 + NADH + H+ (R01728, EC 1.3.1.12). Catalysed by prephenate dehydrogenase: R70723_21290.
3) 3-(4-Hydroxyphenyl)pyruvate => L-Tyrosine. L-Tyrosine + 2-Oxoglutarate <=> 3-(4-Hydroxyphenyl)pyruvate + L-Glutamate (R00734, EC 2.6.1.9). Catalysed by histidinol-phosphate aminotransferase: R70723_21295.

Isoleucine biosynthesis, pyruvate => 2-oxobutanoate (module M00535, partly present):
1) Pyruvate => (R)-2-Methylmalate. Reaction R07399. No gene is listed for this step.
2) (R)-2-Methylmalate => 2-Methylmaleate. (R)-2-Methylmalate <=> 2-Methylmaleate + H2O (R03896, EC 4.2.1.35). Catalysed by 3-isopropylmalate/(R)-2-methylmalate dehydratase large subunit: R70723_21075; 3-isopropylmalate/(R)-2-methylmalate dehydratase small subunit: R70723_21070.
3) 2-Methylmaleate => D-erythro-3-Methylmalate. 2-Methylmaleate + H2O <=> D-erythro-3-Methylmalate (R03898, EC 4.2.1.35). Catalysed by 3-isopropylmalate/(R)-2-methylmalate dehydratase large subunit: R70723_21075; 3-isopropylmalate/(R)-2-methylmalate dehydratase small subunit: R70723_21070.
4) D-erythro-3-Methylmalate => 2-Oxobutanoate. 2-Oxobutanoate + CO2 + NADH + H+ <=> D-erythro-3-Methylmalate + NAD+ (R00994, EC 1.1.1.85). Catalysed by 3-isopropylmalate dehydrogenase: R70723_06480.

Further reactions:
  N-Acetyl-L-citrulline => L-Citrulline. N-Acetyl-L-citrulline + H2O <=> Acetate + L-Citrulline (R09107, EC 3.5.1.16). Catalysed by acetylornithine deacetylase: R70723_12455.
  L-2-Amino-6-oxoheptanedioate => meso-2,6-Diaminoheptanedioate. meso-2,6-Diaminoheptanedioate + NADP+ + H2O <=> L-2-Amino-6-oxoheptanedioate + Ammonia + NADPH + H+ (R02755, EC 1.4.1.16). Catalysed by diaminopimelate dehydrogenase: R70723_14315.
  L-Threonine => 2-Oxobutanoate. L-Threonine <=> 2-Oxobutanoate + Ammonia (R00996, EC 4.3.1.19). Catalysed by threonine dehydratase: R70723_03070.
  L-Methionine => S-Adenosyl-L-methionine. Orthophosphate + Diphosphate + S-Adenosyl-L-methionine <=> ATP + L-Methionine + H2O (R00177, EC 2.5.1.6). Catalysed by S-adenosylmethionine synthetase: R70723_30455.
  S-Adenosyl-L-homocysteine => S-Ribosyl-L-homocysteine. S-Adenosyl-L-homocysteine + H2O <=> S-Ribosyl-L-homocysteine + Adenine (R00194, EC 3.2.2.9). Catalysed by adenosylhomocysteine nucleosidase: R70723_13440.
  O-Phospho-L-homoserine => L-Threonine. O-Phospho-L-homoserine + H2O <=> L-Threonine + Orthophosphate (R01466, EC 4.2.3.1). Catalysed by threonine synthase: R70723_03920.
  L-Arogenate => L-Phenylalanine. L-Arogenate <=> L-Phenylalanine + H2O + CO2 (R00691, EC 4.2.1.51). Catalysed by prephenate dehydratase: R70723_25855.
  D-Ribose 5-phosphate => 5-Phospho-alpha-D-ribose 1-diphosphate. ATP + D-Ribose 5-phosphate <=> AMP + 5-Phospho-alpha-D-ribose 1-diphosphate (R01049, EC 2.7.6.1). Catalysed by ribose-phosphate pyrophosphokinase: R70723_00190, R70723_00800.
  3-Methyl-2-oxobutanoic acid => alpha-Isopropylmalate. alpha-Isopropylmalate + CoA <=> Acetyl-CoA + 3-Methyl-2-oxobutanoic acid + H2O (R01213, EC 2.3.3.13). Catalysed by 2-isopropylmalate synthase: R70723_04875, R70723_06445, R70723_11535.
  alpha-Isopropylmalate => (2R,3S)-3-Isopropylmalate. (2R,3S)-3-Isopropylmalate <=> alpha-Isopropylmalate (R10170, EC 4.2.1.33). Catalysed by 3-isopropylmalate/(R)-2-methylmalate dehydratase large subunit: R70723_21075; 3-isopropylmalate/(R)-2-methylmalate dehydratase small subunit: R70723_21070.
  (2R,3S)-3-Isopropylmalate => 4-Methyl-2-oxopentanoate. (2R,3S)-3-Isopropylmalate + NAD+ <=> 4-Methyl-2-oxopentanoate + CO2 + NADH + H+ (R10052, EC 1.1.1.85). Catalysed by 3-isopropylmalate dehydrogenase: R70723_06480.
  L-Aspartate => L-Asparagine. ATP + L-Aspartate + L-Glutamine + H2O <=> AMP + Diphosphate + L-Asparagine + L-Glutamate (R00578, EC 6.3.5.4). Catalysed by asparagine synthase (glutamine-hydrolysing): R70723_03590, R70723_26400.
  L-Glutamate => L-Glutamine. ATP + L-Glutamate + Ammonia <=> ADP + Orthophosphate + L-Glutamine (R00253, EC 6.3.1.2). Catalysed by glutamine synthetase: R70723_09590, R70723_18320.
  L-Glutamine => L-Glutamate. 2 L-Glutamate + NADP+ <=> L-Glutamine + 2-Oxoglutarate + NADPH + H+ (R00114, EC 1.4.1.13). Catalysed by glutamate synthase (NADPH) large chain: R70723_04775; glutamate synthase (NADPH) small chain: R70723_01535, R70723_18080.
  Glycine <=> L-Serine. 5,10-Methylenetetrahydrofolate + Glycine + H2O <=> Tetrahydrofolate + L-Serine (R00945, EC 2.1.2.1). Catalysed by glycine hydroxymethyltransferase: R70723_30625.
  L-Serine => Pyruvate. L-Serine <=> Pyruvate + Ammonia (R00220, EC 4.3.1.17, 4.3.1.19). Catalysed by L-serine dehydratase: R70723_01980, R70723_01985; threonine dehydratase: R70723_03070.
  (S)-1-Pyrroline-5-carboxylate => L-Proline. L-Proline + NAD+ <=> (S)-1-Pyrroline-5-carboxylate + NADH + H+ (R01248, EC 1.5.1.2). Catalysed by pyrroline-5-carboxylate reductase: R70723_20140, R70723_21105.
  O-Phospho-L-serine => L-Cysteine. O-Phospho-L-serine + Hydrogen sulfide <=> L-Cysteine + Orthophosphate (R07274, EC 2.5.1.47). Catalysed by cysteine synthase: R70723_00330, R70723_13015.
  L-Histidinol => L-Histidine. L-Histidinol + 2 NAD+ + H2O <=> L-Histidine + 2 NADH + 2 H+ (R01158, EC 1.1.1.23). Catalysed by histidinol dehydrogenase: R70723_00765.
  L-Leucine <=> 4-Methyl-2-oxopentanoate. L-Leucine + 2-Oxoglutarate <=> 4-Methyl-2-oxopentanoate + L-Glutamate (R01090, EC 2.6.1.42). Catalysed by branched-chain amino acid aminotransferase: R70723_25850.

Modules complete in this genome:
  Lysine biosynthesis, DAP dehydrogenase pathway, aspartate => lysine (M00526)
  Lysine biosynthesis, DAP aminotransferase pathway, aspartate => lysine (M00527)
  Valine/isoleucine biosynthesis, pyruvate => valine / 2-oxobutanoate => isoleucine (M00019)
  Serine biosynthesis, glycerate-3P => serine (M00020)
  Cysteine biosynthesis, serine => cysteine (M00021)
  Shikimate pathway, phosphoenolpyruvate + erythrose-4P => chorismate (M00022)
  Histidine biosynthesis, PRPP => histidine (M00026)
  Ornithine biosynthesis, glutamate => ornithine (M00028)
  Formaldehyde assimilation, ribulose monophosphate pathway (M00345)
  Citrate cycle, first carbon oxidation, oxaloacetate => 2-oxoglutarate (M00010)
  Glycolysis, core module involving three-carbon compounds (M00002)
  PRPP biosynthesis, ribose-5P => PRPP (M00005)
  Pentose phosphate pathway, non-oxidative phase, fructose-6P => ribose-5P (M00007)
  Proline biosynthesis, glutamate => proline (M00015)
  Methionine biosynthesis, aspartate => homoserine => methionine (M00017)
  Threonine biosynthesis, aspartate => homoserine => threonine (M00018)
  Isoleucine biosynthesis, threonine => 2-oxobutanoate => isoleucine (M00570)
  Pentose phosphate pathway, archaea, fructose-6P => ribose-5P (M00580)
  Leucine biosynthesis, 2-oxoisovalerate => 2-oxoisocaproate (M00432)
  Arginine biosynthesis, ornithine => arginine (M00844)
